One subsystem of 568813.3 (emmamglass/Bacterial_Pathogens_GENRE_Database), a genome-scale metabolic model of Streptococcus suis SC84: 14 reactions and 10 genes.
The model file names no subsystems; reactions are grouped by the subsystem or pathway that their identifiers have in BiGG, VMH, KEGG or MetaCyc, so a group may be only a fragment of its pathway.
Identifiers like rum:CK1_06990 are KEGG genes, often of other species, which seem to stand in for this genome's matching genes.

1. 5-Formyltetrahydrofolate Cyclo-Ligase, EC 6.3.3.2
   ATP + 5-Formyltetrahydrofolate → ADP + Phosphate + 5-10-Methenyltetrahydrofolate  (cytosol)
   Genes: rum:CK1_06990 or ssb:SSUBM407_1900

2. N2-Formyl-N1-(5-phospho-D-ribosyl)glycinamide formyltransferase, EC 2.1.2.2
   2 H+ + Tetrahydrofolate + N-Formyl-GAR ⇌ 5-10-Methenyltetrahydrofolate + GAR + H2O  (cytosol)
   Genes: ssb:SSUBM407_0029

3. Methenyltetrahydrofolate Cyclohydrolase, EC 3.5.4.9
   H+ + 10-Formyltetrahydrofolate ⇌ H2O + 5-10-Methenyltetrahydrofolate  (cytosol)
   Genes: ssb:SSUBM407_0435

4. Methylenetetrahydrofolate Dehydrogenase (Nadp+), EC 1.5.1.5
   NADPH + 5-10-Methenyltetrahydrofolate ⇌ NADP + 5-10-Methylenetetrahydrofolate  (cytosol)
   Genes: ssb:SSUBM407_0435

5. 5-Methyltetrahydrofolate:Nad+ Oxidoreductase, EC 1.5.1.20
   NADH + H+ + 5-10-Methylenetetrahydrofolate ⇌ 5-Methyltetrahydrofolate + NAD  (cytosol)
   Genes: ssb:SSUBM407_1654

6. 5,10-methylenetetrahydrofolate reductase (FADH)-(NADP), EC 1.5.1.20
   NADPH + H+ + 5-10-Methylenetetrahydrofolate ⇌ NADP + 5-Methyltetrahydrofolate  (cytosol)
   Genes: ssb:SSUBM407_1654

7. Formate--Tetrahydrofolate Ligase, EC 6.3.4.3
   ATP + Formate + Tetrahydrofolate ⇌ ADP + Phosphate + 10-Formyltetrahydrofolate  (cytosol)
   Genes: ssu:SSU05_0690

8. 10-Formyltetrahydrofolate:L-methionyl-tRNA N-formyltransferase, EC 2.1.2.9
   10-Formyltetrahydrofolate + L-Methionyl-tRNA ⇌ N-Formylmethionyl-tRNA + H+ + Tetrahydrofolate  (cytosol)
   Genes: tmr:Tmar_0918 or eat:EAT1b_2867 or ssb:SSUBM407_0370

9. 5,6,7,8-Tetrahydrofolate:Nadp+ Oxidoreductase, EC 1.5.1.3
   Folate + 2 NADPH + 2 H+ ⇌ 2 NADP + Tetrahydrofolate  (cytosol)
   Genes: ssb:SSUBM407_1056

10. 5,6,7,8-tetrahydrofolate:NADP+ oxidoreductase, EC 1.5.1.3
   NADP + Tetrahydrofolate ⇌ NADPH + H+ + Dihydrofolate  (cytosol)
   Genes: ssb:SSUBM407_1056

11. Dihydrofolate:NAD+ oxidoreductase, EC 1.5.1.3
   NAD + Dihydrofolate ⇌ NADH + H+ + Folate  (cytosol)
   Genes: ssb:SSUBM407_1056

12. 5,6,7,8-Tetrahydrofolate:NAD+ oxidoreductase, EC 1.5.1.3
   2 NAD + Tetrahydrofolate ⇌ 2 NADH + 2 H+ + Folate  (cytosol)
   Genes: ssb:SSUBM407_1056

13. Dihydrofolate:NADP+ oxidoreductase, EC 1.5.1.3
   NADP + Dihydrofolate ⇌ NADPH + H+ + Folate  (cytosol)
   Genes: ssb:SSUBM407_1056

14. 5,6,7,8-Tetrahydrofolate:NAD+ oxidoreductase, EC 1.5.1.3
   NADH + H+ + Dihydrofolate ⇌ NAD + Tetrahydrofolate  (cytosol)
   Genes: ssb:SSUBM407_1056

Subsystem: One carbon pool by folate